Galactose metabolism in Bacillus cereus IS195
Subsystem of AGORA2 Bacillus cereus IS195, a genome-scale metabolic model of Bacillus cereus IS195, version 2.01. It holds 8 reactions and 25 genes.

1. 2-dehydro-3-deoxy-6-phosphogalactonate aldolase (DDPGALA), EC 4.1.2.21
   2-Dehydro-3-deoxy-D-galactonate 6-phosphate ⇌ Glyceraldehyde 3-phosphate + Pyruvate  (cytosol)
   Genes: WP_000358059.1 or IGQ_RS29900

2. Tagatose-bisphosphate aldolase (TGBPA), EC 4.1.2.40
   D-Tagatose 1,6-biphosphate ⇌ Dihydroxyacetone phosphate + Glyceraldehyde 3-phosphate  (cytosol)
   Genes: IGQ_RS21300

3. Galactose-1-Phosphate Uridylyltransferase (GALT), EC 2.7.7.10, 2.7.7.64
   D-galactopyranose 1-phosphate + H+ + UTP ⇌ Diphosphate + UDP-D-galactose(2-)  (cytosol)
   Genes: IGQ_RS08815 or IGQ_RS21285

4. UDPglucose 4-Epimerase (UDPG4E), EC 5.1.3.2
   UDPglucose ⇌ UDP-D-galactose(2-)  (cytosol)
   Genes: IGQ_RS09160 or IGQ_RS07700 or WP_000486161.1 or WP_000996530.1 or IGQ_RS07725 or WP_000996525.1 or IGQ_RS06745 or IGQ_RS14645 or WP_000517672.1 or IGQ_RS25065 or WP_000723134.1 or IGQ_RS06740

5. UTP-Glucose-1-Phosphate Uridylyltransferase (GALU), EC 2.7.7.9
   D-Glucose 1-phosphate + H+ + UTP ⇌ Diphosphate + UDPglucose  (cytosol)
   Genes: IGQ_RS06800 or WP_000757813.1 or IGQ_RS04970 or WP_002081150.1

6. 3-Ketolactose galactohydrolase (KLGH)
   3-Ketolactose + H2O ⇌ 3-Keto-beta-D-galactose + beta D-glucose  (cytosol)
   Genes: IGQ_RS18150 or IGQ_RS09205 or IGQ_RS09155

7. b-galactosidase (LACZ), EC 3.2.1.23
   H2O + Lactose → D-Galactose + D-glucose  (cytosol)
   Genes: (IGQ_RS09155 or IGQ_RS18150 or IGQ_RS09205) or (IGQ_RS09155 or IGQ_RS18150 or IGQ_RS09205)

8. 1,4-Lactone hydroxyacylhydrolase (LHAH)
   1,4-Lactone + H2O ⇌ 4-Hydroxyacid + H+  (cytosol)
   Genes: WP_001254065.1

Genes: WP_000358059.1, IGQ_RS29900, IGQ_RS08815, IGQ_RS21285, IGQ_RS06800, WP_000757813.1, IGQ_RS04970, WP_002081150.1, IGQ_RS18150, IGQ_RS09205, IGQ_RS09155, WP_001254065.1, IGQ_RS21300, IGQ_RS09160, IGQ_RS07700, WP_000486161.1, WP_000996530.1, IGQ_RS07725, WP_000996525.1, IGQ_RS06745, IGQ_RS14645, WP_000517672.1, IGQ_RS25065, WP_000723134.1, IGQ_RS06740